GCF_000154205.1_ASM15420v1_genomic (zimmmermann-kogadeeva-group/GEMsembler): L-homoserine biosynthesis
Organism: an organism or community that the file does not name
4 reactions and 2 genes.

1. ATP:L-aspartate 4-phosphotransferase, EC 2.7.2.4
   ATP + L-Aspartate ⇌ ADP + 4-Phospho-L-aspartate  (cytosol)
   Genes: NZ_DS362245.1_37185_34771

2. L-Aspartate-4-semialdehyde:NADP+ oxidoreductase (phosphorylating), EC 1.2.1.11
   Phosphate + NADP + L-Aspartate4-semialdehyde ⇌ H+ + NADPH + 4-Phospho-L-aspartate  (cytosol)
   Genes: NZ_DS362233.1_25842_26834

3. L-Homoserine:NAD+ oxidoreductase, EC 1.1.1.3
   H+ + NADH + L-Aspartate4-semialdehyde → NAD + L-Homoserine  (cytosol)
   Genes: NZ_DS362245.1_37185_34771

4. L-Homoserine:NADP+ oxidoreductase, EC 1.1.1.3
   H+ + NADPH + L-Aspartate4-semialdehyde → NADP + L-Homoserine  (cytosol)
   Genes: NZ_DS362245.1_37185_34771